One subsystem of AGORA 1.03 Gordonia terrae C-6, a genome-scale metabolic model of Gordonia terrae C-6: 19 reactions and 9 genes.

reaction | equation | compartment | EC | gene rule | PMID
1,4-beta-D-Glucan glucohydrolase | cellobiose + H2O → 2 D-glucose | cytosol | 3.2.1.21, 3.2.1.74 | g.31992.CDS.2008 | -
beta-glucosidase (methyl-alpha-D-glucoside) | H2O + alpha-Methyl-D-glucoside ⇌ D-glucose + methanol | cytosol | - | g.31992.CDS.2008 | -
beta-glucosidase | H2O + beta-Methylglucoside ⇌ D-glucose + methanol | cytosol | - | g.31992.CDS.2008 | -
Maltose phosphorylase | Maltose + phosphate ⇌ beta D-Glucose 1-phosphate + D-glucose | cytosol | - | (g.31992.CDS.4272) and (g.31992.CDS.4272) | -
alpha,alpha-Trehalose:orthophosphate beta-D-glucosyltransferase | phosphate + Trehalose ⇌ beta D-Glucose 1-phosphate + D-glucose | cytosol | - | (g.31992.CDS.4272) and (g.31992.CDS.4272) | -
1,4-beta-D-Glucan glucohydrolase, reversible | cellobiose + H2O ⇌ 2 beta D-glucose | cytosol | - | g.31992.CDS.2008 | -
beta-fructofuranosidase | H2O + Sucrose 6-phosphate → D-Fructose + D-Glucose 6-phosphate | cytosol | 3.2.1.26 | - | -
alpha,alpha-trehalose-phosphate synthase (UDP-forming) | D-Glucose 6-phosphate + UDPglucose → H+ + alpha,alpha-Trehalose 6-phosphate + UDP | cytosol | 2.4.1.15 | g.31992.CDS.2895 | -
trehalose-phosphatase | H2O + alpha,alpha-Trehalose 6-phosphate → phosphate + Trehalose | cytosol | 3.1.3.12 | g.31992.CDS.2902 | -
maltose trehalose isomerase | Trehalose ⇌ Maltose | cytosol | 5.4.99.16 | g.31992.CDS.817 | -
Amylomaltase (maltotriose) | Maltose + maltotriose → D-glucose + Maltotetraose | cytosol | 2.4.1.25 | g.31992.CDS.3768 | -
Amylomaltase (maltotetraose) | Maltose + Maltotetraose → D-glucose + maltopentaose | cytosol | 2.4.1.25 | g.31992.CDS.3768 | -
Amylomaltase (maltopentaose) | Maltose + maltopentaose → D-glucose + Maltohexaose | cytosol | 2.4.1.25 | g.31992.CDS.3768 | -
Amylomaltase (maltohexaose) | Maltose + Maltohexaose → D-glucose + maltoheptaose | cytosol | 2.4.1.25 | g.31992.CDS.3768 | -
Alpha-Glucosidase | H2O + Maltose → 2 D-glucose | cytosol | 3.2.1.20 | g.31992.CDS.1023 | -
Alpha, Alpha-Trehalase | H2O + Trehalose → 2 D-glucose | cytosol | 3.2.1.28 | - | -
glycogen phosphorylase | Glycogen + phosphate → D-Glucose 1-phosphate | cytosol | - | g.31992.CDS.984 | -
3 phospho D glyceroyl phosphate alpha D glucose 1 phosphate 6 phosphotransferase | 3-Phospho-D-glyceroyl phosphate + D-Glucose 1-phosphate ⇌ 3-Phospho-D-glycerate + Alpha-D-Glucose 1,6-bisphosphate | cytosol | - | g.31992.CDS.462 | -
maltose-6-phosphate hydrolase | H2O + Maltose 6-phosphate → D-Glucose 6-phosphate + D-glucose | cytosol | - | - | -

Subsystem: Starch and sucrose metabolism